One subsystem of Path2Models BMID000000140761, a genome-scale metabolic model of Prochlorococcus marinus (strain MIT 9303): 4 reactions and 4 genes.
The model assigns no subsystems; reactions are grouped by the KEGG pathway of their KEGG reaction, so a group may be only a fragment of its pathway. Arrows are two-way because the pipeline did not curate directions.

- D-xylulose 5-phosphate(2-) <-> D-ribulose 5-phosphate(2-) in the intracellular. D-Ribulose-5-phosphate 3-epimerase (EC 5.1.3.1), encoded by P9303_16821. KEGG R01529.
- H(+) + D-xylulose 5-phosphate(2-) + ADP <-> ATP + D-Xylulose in the intracellular. ATP:D-xylulose 5-phosphotransferase (EC 2.7.1.17), encoded by P9303_22191. KEGG R01639.
- H2O + UDP-D-glucose(2-) + 2 NAD(+) <-> 3 H(+) + 2 NADH(2-) + UDP-alpha-D-glucuronate(3-) in the intracellular. UDP-glucose:NAD+ 6-oxidoreductase (EC 1.1.1.22), encoded by P9303_25391. KEGG R00286.
- H2O + NADP(+) + 2,5-dioxopentanoate <-> 2 H(+) + 2-oxoglutarate + NADPH in the intracellular. 2,5-dioxopentanoate:NADP+ 5-oxidoreductase (EC 1.2.1.-, 1.2.1.26, 1.2.1.3), encoded by P9303_21711. KEGG R00264.

Subsystem: Pentose and glucuronate interconversions